# De Novo Triacylglycerol Biosynthesis TG(18:1(11Z)/22:5(4Z,7Z,10Z,13Z,16Z)/20:5(5Z,8Z,11Z,14Z,17Z)) (SMP0022026, PW022901)

Organism: Homo sapiens
Category: Metabolite Pathway / Metabolic

## Description
A triglyceride (TG, triacylglycerol, TAG, or triacylglyceride) is an ester derived from glycerol and three fatty acids. Triglycerides are the main constituents of body fat in humans and other animals, as well as vegetable fat. They are also present in the blood to enable the bidirectional transference of adipose fat and blood glucose from the liver, and are a major component of human skin oils. (Wikipedia) De novo biosynthesis of triglycerides is also known as the phosphatidic acid pathway, and it is mainly associated with the liver and adipose tissue. All membrane-localized enzymes are coloured dark green in the image. First, dihydroxyacetone phosphate (or glycerone phosphate) from glycolysis is used by the cytosolic enzyme glycerol-3-phosphate dehydrogenase [NAD(+)] to synthesize sn-glycerol 3-phosphate. Second, the mitochondrial outer membrane enzyme glycerol-3-phosphate acyltransferase esterifies an acyl-group to the sn-1 position of sn-glycerol 3-phosphate to form 1-acyl-sn-glycerol 3-phosphate (lysophosphatidic acid or LPA). The next three steps are localized to the endoplasmic reticulum membrane. The enzyme 1-acyl-sn-glycerol-3-phosphate acyltransferase converts LPA into phosphatidic acid (1,2-diacyl-sn-glycerol 3-phosphate) by esterifying an acyl-group to the sn-2 position of the glycerol backbone. Next, magnesium-dependent phosphatidate phosphatase catalyzes the conversion of phosphatidic acid into diacylglycerol. Last, the enzyme diacylglycerol O-acyltransferase synthesizes triacylglycerol from diacylglycerol and a fatty acyl-CoA.

## Steps
1. NADH + Dihydroxyacetone phosphate + Hydrogen Ion => NAD + Glycerol 3-phosphate; catalysed by Glycerol-3-phosphate dehydrogenase [NAD(+)], cytoplasmic (GPD1)
2. Glycerol 3-phosphate + cis-Vaccenoyl-CoA => Coenzyme A + LPA(18:1(11Z)/0:0); catalysed by Glycerol-3-phosphate acyltransferase 1, mitochondrial (GPAM)
3. Osbondoyl-CoA + LPA(18:1(11Z)/0:0) => Coenzyme A + PA(18:1(11Z)/22:5(4Z,7Z,10Z,13Z,16Z)); catalysed by 1-acyl-sn-glycerol-3-phosphate acyltransferase alpha (AGPAT1)
4. Water + PA(18:1(11Z)/22:5(4Z,7Z,10Z,13Z,16Z)) => DG(18:1(11Z)/22:5(4Z,7Z,10Z,13Z,16Z)/0:0) + Phosphate; catalysed by Phosphatidate phosphatase LPIN1 (LPIN1)
5. DG(18:1(11Z)/22:5(4Z,7Z,10Z,13Z,16Z)/0:0) + Eicosapentaenoyl-CoA => Coenzyme A + TG(18:1(11Z)/22:5(4Z,7Z,10Z,13Z,16Z)/20:5(5Z,8Z,11Z,14Z,17Z)); catalysed by Diacylglycerol O-acyltransferase 1 (DGAT1)

## Linked pathways
Glycolysis via Dihydroxyacetone phosphate

## Proteins
Glycerol-3-phosphate acyltransferase 1, mitochondrial (GPAM, Q9HCL2); Glycerol-3-phosphate dehydrogenase [NAD(+)], cytoplasmic (GPD1, P21695); 1-acyl-sn-glycerol-3-phosphate acyltransferase alpha (AGPAT1, Q99943); Diacylglycerol O-acyltransferase 1 (DGAT1, O75907); Phosphatidate phosphatase LPIN1 (LPIN1, Q14693)

## Metabolites
Coenzyme A; DG(18:1(11Z)/22:5(4Z,7Z,10Z,13Z,16Z)/0:0); Dihydroxyacetone phosphate; Eicosapentaenoyl-CoA; Glycerol 3-phosphate; Hydrogen Ion; LPA(18:1(11Z)/0:0); NAD; NADH; Osbondoyl-CoA; PA(18:1(11Z)/22:5(4Z,7Z,10Z,13Z,16Z)); Phosphate; TG(18:1(11Z)/22:5(4Z,7Z,10Z,13Z,16Z)/20:5(5Z,8Z,11Z,14Z,17Z)); Water; cis-Vaccenoyl-CoA

## References
PMID 18238778, PMID 21873652, PMID 16214399, PMID 8944226, PMID 24549054, PMID 7772607, PMID 14702039, PMID 17974005